One subsystem of 1252 (emmaatlls/git_repository_emma), a genome-scale metabolic model of an organism or community that the file does not name: 11 reactions and 11 genes.
The model file names no subsystems; reactions are grouped by the subsystem or pathway that their identifiers have in BiGG, VMH, KEGG or MetaCyc, so a group may be only a fragment of its pathway.

1. Carboxymycobactin transport via ton system  extracellular
   Iron(III) chelated carboxymycobactin T (R=8 carbon, final carbon is carboxyl group) [extracellular space] + H+ [periplasm] -> Iron(III) chelated carboxymycobactin T (R=8 carbon, final carbon is carboxyl group) [periplasm] + H+ [cytosol]
   Genes: JKJOLH_01374 and JKJOLH_01375 and JKJOLH_04120

2. Carboxymycobactin transport via ABC system  periplasm
   ATP [cytosol] + Iron(III) chelated carboxymycobactin T (R=8 carbon, final carbon is carboxyl group) [periplasm] + H2O [cytosol] -> ADP [cytosol] + Iron(III) chelated carboxymycobactin T (R=8 carbon, final carbon is carboxyl group) [cytosol] + H+ [cytosol] + Phosphate [cytosol]
   Genes: JKJOLH_01676

3. Carboxymycobactin secretion  to periplasm
   Carboxymycobactin T (R=8 carbon, final carbon is carboxyl group) [cytosol] + H+ [periplasm] -> Carboxymycobactin T (R=8 carbon, final carbon is carboxyl group) [periplasm] + H+ [cytosol]

4. Carboxymycobactin secretion  to extracellular
   Carboxymycobactin T (R=8 carbon, final carbon is carboxyl group) [periplasm] + H+ [periplasm] -> Carboxymycobactin T (R=8 carbon, final carbon is carboxyl group) [extracellular space] + H+ [cytosol]

5. Iron transport from ferric dicitrate via ABC system  periplasm
   ATP [cytosol] + Fe(III)dicitrate [periplasm] + H2O [cytosol] -> ADP [cytosol] + Fe(III)dicitrate [cytosol] + H+ [cytosol] + Phosphate [cytosol]
   Genes: JKJOLH_01676

6. Ferric dicitrate chelation
   2 Citrate + Iron (Fe3+) <-> Fe(III)dicitrate  (cytosol)
   Genes: none (spontaneous)

7. Ferric dicitrate reductase  fmn
   2 Fe(III)dicitrate + Reduced FMN -> 4 Citrate + 2 Fe2+ + FMN C17H19N4O9P + 2 H+  (cytosol)
   Genes: JKJOLH_01211

8. Ferrypioverdine  Pputida specific  Ton dependent transport
   Ferrypyoverdine P putida KT2440 specific [extracellular space] + H+ [periplasm] -> Ferrypyoverdine P putida KT2440 specific [periplasm] + H+ [cytosol]
   Genes: (JKJOLH_00328 and JKJOLH_01374 and JKJOLH_01375 and JKJOLH_04120) or (JKJOLH_00648 and JKJOLH_01374 and JKJOLH_01375 and JKJOLH_04120) or (JKJOLH_00695 and JKJOLH_01374 and JKJOLH_01375 and JKJOLH_04120)

9. Ferrypyoverdine  dissociation reduction  Pputida specific
   2 Ferrypyoverdine P putida KT2440 specific + Reduced pyrroloquinoline-quinone <-> 2 Fe2+ + 2 H+ + Pyrroloquinoline-quinone + 2 Pyoverdine P putida specific  (periplasm)

10. Pyoverdine export system
   ATP [cytosol] + H2O [cytosol] + Pyoverdine P putida specific [periplasm] -> ADP [cytosol] + H+ [cytosol] + Phosphate [cytosol] + Pyoverdine P putida specific [extracellular space]
   Genes: JKJOLH_00572 and JKJOLH_01052 and JKJOLH_01053

11. Ferripyoverdine complex formation  P putida KT2440 specific
   Iron (Fe3+) + Pyoverdine P putida specific <-> Ferrypyoverdine P putida KT2440 specific  (extracellular space)
   Genes: none (spontaneous)

Genes: JKJOLH_01676, JKJOLH_01374, JKJOLH_01375, JKJOLH_04120, JKJOLH_01211, JKJOLH_00328, JKJOLH_00648, JKJOLH_00695, JKJOLH_00572, JKJOLH_01052, JKJOLH_01053

Subsystem: Iron uptake and metabolism